Nucleotide interconversion in an organism or community that the file does not name
Subsystem of BC03LN_50 (blhansen/GEM_method_review), a genome-scale metabolic model of an organism or community that the file does not name. It holds 4 reactions and 6 genes.
The model file names no subsystems; reactions are grouped by the subsystem or pathway that their identifiers have in BiGG, VMH, KEGG or MetaCyc, so a group may be only a fragment of its pathway.

- ATP(4-) + dAMP(2-) ⇌ ADP(3-) + dADP(3-) in the cytoplasm. ATP:AMP phosphotransferase Purine metabolism EC:2.7.4.11, encoded by HGNC:20091 or HGNC:361 or HGNC:362 or HGNC:363 or HGNC:365.
- water + hypoxanthine + NAD(1-) → proton + NADH(2-) + 9H-xanthine in the cytoplasm. Xanthine:NAD+ oxidoreductase Purine metabolism EC:1.17.1.4, encoded by HGNC:12805.
- water + hypoxanthine + dioxygen → hydrogen peroxide + 9H-xanthine in the cytoplasm. Hypoxanthine:oxygen oxidoreductase Purine metabolism EC:1.17.3.2, encoded by HGNC:12805.
- guanosine + water + proton ⇌ ammonium + xanthosine in the cytoplasm. Guanosine aminohydrolase EC:3.5.4.15, no gene assigned.